AGORA2 Escherichia coli EC1737: Pyruvate metabolism
Organism: Escherichia coli EC1737
35 reactions and 67 genes.

1. S-(2-Hydroxyacyl)glutathione hydrolase
   Water + S-(2-Hydroxyacyl)glutathione <=> 2-Hydroxy carboxylate + Reduced glutathione  (cytosol)
   Genes: WP_000286494.1

2. Lactoylglutathione Lyase, EC 4.4.1.5
   Reduced glutathione + methylglyoxal => (R)-S-lactoylglutathionate(1-)  (cytosol)
   Genes: BD82_RS11510 or WP_001237796.1
   Rhea 19072; KEGG R02530; MetaNetX MNXR100355

3. Hydroxyacylglutathione Hydrolase, EC 3.1.2.6
   Water + (R)-S-lactoylglutathionate(1-) => Reduced glutathione + proton + D-lactate  (cytosol)
   Genes: (BD82_RS01150 or WP_001052715.1) or WP_000286494.1
   Rhea 25248; KEGG R01736; MetaNetX MNXR100353

4. D-Lactate dehydrogenase irreversible, EC 1.1.2.4, 1.1.2.5
   2 Ferricytochrome c + D-lactate => 2 Ferrocytochrome C + 2 proton + Pyruvate  (cytosol)
   Genes: BD82_RS09890 or WP_000097342.1 or BD82_RS14900
   MetaNetX MNXR68632

5. 2-aceto-2-hydroxybutanoate synthase, EC 2.2.1.6
   2-Oxobutanoate + proton + Pyruvate => (S)-2-Aceto-2-hydroxybutanoate + Carbon dioxide  (cytosol)
   Genes: WP_000751612.1 or WP_000168421.1
   MetaNetX MNXR76182

6. 4-hydroxy-2-oxohexanoate pyruvate-lyase (propanal-forming)
   Propanal + Pyruvate <=> 4-Hydroxy-2-oxohexanoate  (cytosol)
   Genes: WP_001013525.1 or BD82_RS01995

7. D-Lactate Dehydrogenase, EC 1.1.1.28
   D-lactate + Nicotinamide adenine dinucleotide <=> proton + Nicotinamide adenine dinucleotide - reduced + Pyruvate  (cytosol)
   Genes: (WP_000097342.1 or BD82_RS09890 or BD82_RS14900) or (WP_000097342.1 or BD82_RS09890 or BD82_RS14900)
   Rhea 16372; KEGG R00704; MetaNetX MNXR101037

8. pyruvate formate lyase, EC 2.3.1.54
   Coenzyme A + Pyruvate => Acetyl-CoA + Formate  (cytosol)
   Genes: BD82_RS20205 or (BD82_RS25080 or BD82_RS05140 or BD82_RS04705)
   MetaNetX MNXR4175

9. acetaldehyde dehydrogenase (acetylating), EC 1.2.1.10
   Acetaldehyde + Coenzyme A + Nicotinamide adenine dinucleotide <=> Acetyl-CoA + proton + Nicotinamide adenine dinucleotide - reduced  (cytosol)
   Genes: BD82_RS08680 or BD82_RS16705 or WP_000044300.1
   MetaNetX MNXR353

10. Acetyl-CoA:carbon-dioxide ligase (ADP-forming), EC 6.4.1.2
   Acetyl-CoA + Carboxybiotin-carboxyl-carrier protein => Holocarboxylase (biotin covalent bound to Lys residue of apoC) + Malonyl-CoA  (cytosol)
   Genes: BD82_RS15850 and BD82_RS01000
   MetaNetX MNXR48676

11. Pyruvate-flavodoxin oxidoreductase (EC 1.2.7.-), EC 1.2.7.1
   Acetyl-CoA + Carbon dioxide + Reduced ferredoxin <=> Coenzyme A + Oxidized ferredoxin + proton + Pyruvate  (cytosol)
   Genes: BD82_RS09875
   MetaNetX MNXR84837

12. pyruvate oxidase, EC 1.2.2.2
   Water + Pyruvate + Ubiquinone-8 => Acetate + Carbon dioxide + Ubiquinol-8  (cytosol)
   Genes: BD82_RS04990
   MetaNetX MNXR55841

13. acetate kinase, EC 2.7.2.1
   Acetate + ATP <=> Acetyl phosphate + ADP  (cytosol)
   Genes: (WP_000095707.1 or BD82_RS15750 or BD82_RS20210) or (WP_001301837.1 or BD82_RS20210)
   MetaNetX MNXR390

14. acylphosphatase (2), EC 3.6.1.7
   Acetyl phosphate + Water => Acetate + proton + hydrogenphosphate  (cytosol)
   Genes: BD82_RS05485
   MetaNetX MNXR461

15. Pyrophosphate:acetate phosphotransferase
   Acetate + Diphosphate => Acetyl phosphate + hydrogenphosphate  (cytosol)
   Genes: BD82_RS02910 or WP_000855395.1 or WP_000661633.1 or BD82_RS00115 or WP_000038002.1
   MetaNetX MNXR8294

16. phosphotransacetylase, EC 2.3.1.8
   Acetyl-CoA + hydrogenphosphate <=> Acetyl phosphate + Coenzyme A  (cytosol)
   Genes: BD82_RS15755 or WP_000086716.1 or WP_000582946.1
   MetaNetX MNXR4502

17. pyruvate oxidase, EC 1.2.3.3
   proton + O2 + hydrogenphosphate + Pyruvate => Acetyl phosphate + Carbon dioxide + Hydrogen peroxide  (cytosol)
   Genes: WP_000815358.1
   MetaNetX MNXR4372

18. Formate-hydrogen lyase, EC 1.2.1.2, 1.12.1.2
   Formate + proton => Carbon dioxide + Hydrogen  (cytosol)
   MetaNetX MNXR68996

19. D-lactate dehydrogenase, EC 1.1.2.4
   D-lactate + Ubiquinone-8 => Pyruvate + Ubiquinol-8  (cytosol)
   Genes: BD82_RS14900 or BD82_RS09890 or WP_000097342.1
   MetaNetX MNXR69308

20. aldehyde dehydrogenase (aminoacetaldehyde, nad[c]), EC 1.2.1.3
   Aminoacetaldehyde + Water + Nicotinamide adenine dinucleotide <=> Glycine + 2 proton + Nicotinamide adenine dinucleotide - reduced  (cytosol)
   Genes: WP_000153502.1 or WP_001301920.1 or WP_001075665.1 or WP_000048659.1 or WP_000115947.1
   MetaNetX MNXR27865

21. (R)-Acetoin racemase
   (R)-Acetoin <=> (S)-Acetoin  (cytosol)
   Genes: WP_000816280.1 or BD82_RS21465

22. 2-Oxogluterate synthase, EC 1.2.4.2, 1.8.1.4, 2.3.1.61
   Carbon dioxide + Nicotinamide adenine dinucleotide - reduced + Succinyl-CoA => 2-Oxoglutarate + Coenzyme A + Nicotinamide adenine dinucleotide  (cytosol)
   Genes: BD82_RS03845 or BD82_RS03850
   MetaNetX MNXR595

23. alcohol dehydrogenase (glycerol), EC 1.1.1.1
   D-Glyceraldehyde + proton + Nicotinamide adenine dinucleotide - reduced <=> Glycerol + Nicotinamide adenine dinucleotide  (cytosol)
   Genes: (BD82_RS08680 or BD82_RS00080 or BD82_RS22725 or BD82_RS26985 or BD82_RS10320) or WP_001186359.1
   MetaNetX MNXR68334

24. Alcohol Dehydrogenase (L-Lactaldehyde), EC 1.1.1.21, 1.1.1.6
   (S)-lactaldehyde + Nicotinamide adenine dinucleotide => proton + methylglyoxal + Nicotinamide adenine dinucleotide - reduced  (cytosol)
   Genes: WP_001186359.1
   KEGG R10715; MetaNetX MNXR95715

25. Lactaldehyde Dehydrogenase, EC 1.2.1.22
   Water + (S)-lactaldehyde + Nicotinamide adenine dinucleotide => 2 proton + L-lactate + Nicotinamide adenine dinucleotide - reduced  (cytosol)
   Genes: BD82_RS22715 or BD82_RS09985
   Rhea 14280; KEGG R01446; MetaNetX MNXR101018

26. S lactate acetaldehyde lyase formate forming
   L-lactate => Acetaldehyde + Formate  (cytosol)
   Genes: BD82_RS27560

27. L-Lactate dehydrogenase, irreversible
   2 Ferricytochrome c + L-lactate => 2 Ferrocytochrome C + 2 proton + Pyruvate  (cytosol)
   Genes: BD82_RS22815

28. L-Lactate dehydrogenase (ubiquinone), EC 1.1.2.3
   L-lactate + Ubiquinone-8 => Pyruvate + Ubiquinol-8  (cytosol)
   Genes: BD82_RS22815
   MetaNetX MNXR55668

29. L-Lactate dehydrogenase (menaquinone), EC 1.1.2.3
   L-lactate + Menaquinone 8 => Menaquinol 8 + Pyruvate  (cytosol)
   Genes: BD82_RS22815
   MetaNetX MNXR69304

30. Lactaldehyde reductase (glycolaldehyde)
   glycolaldehyde + proton + Nicotinamide adenine dinucleotide - reduced <=> 1,2-Ethanediol + Nicotinamide adenine dinucleotide  (cytosol)
   Genes: WP_000013588.1 or BD82_RS18445
   MetaNetX MNXR14888

31. Malic Enzyme (NADP), EC 1.1.1.40
   L-malate + Nicotinamide adenine dinucleotide phosphate => Carbon dioxide + Nicotinamide adenine dinucleotide phosphate - reduced + Pyruvate  (cytosol)
   Genes: BD82_RS16745
   Rhea 18256; KEGG R00216; MetaNetX MNXR101443

32. Dihydroxyacetone phosphotransferase, EC 2.7.1.121
   glycerone + Phosphoenolpyruvate => Dihydroxyacetone phosphate + Pyruvate  (cytosol)
   Genes: BD82_RS08460 or BD82_RS08460 or BD82_RS08460 or BD82_RS08465 or BD82_RS08460 or BD82_RS08470
   MetaNetX MNXR1539

33. Methylglyoxal Synthase, EC 4.2.3.3
   Dihydroxyacetone phosphate => methylglyoxal + hydrogenphosphate  (cytosol)
   Genes: WP_000424181.1 or BD82_RS05455
   Rhea 17940; KEGG R01016; MetaNetX MNXR101551

34. phosphoenolpyruvate carboxylase, EC 4.1.1.31
   Carbon dioxide + Water + Phosphoenolpyruvate => proton + Oxaloacetate + hydrogenphosphate  (cytosol)
   Genes: WP_001005582.1 or BD82_RS25100

35. Pyrophosphate:oxaloacetate carboxy-lyase (transphosphorylating)
   Oxaloacetate + Diphosphate => Carbon dioxide + Phosphoenolpyruvate + hydrogenphosphate  (cytosol)
   Genes: BD82_RS19160 or WP_000122080.1
   MetaNetX MNXR6073

Genes: WP_000286494.1, WP_000153502.1, WP_001301920.1, WP_001075665.1, WP_000048659.1, WP_000115947.1, BD82_RS08680, BD82_RS16705, WP_000044300.1, BD82_RS15850, BD82_RS01000, WP_000751612.1, WP_000168421.1, WP_000095707.1, BD82_RS15750, BD82_RS20210, WP_001301837.1, WP_000816280.1, BD82_RS21465, BD82_RS05485, BD82_RS03845, BD82_RS03850, BD82_RS00080, BD82_RS22725, BD82_RS26985, BD82_RS10320, WP_001186359.1, BD82_RS08460, BD82_RS08465, BD82_RS08470, BD82_RS09890, WP_000097342.1, BD82_RS14900, BD82_RS01150, WP_001052715.1, WP_001013525.1, BD82_RS01995, BD82_RS27560, BD82_RS22715, BD82_RS09985, WP_000013588.1, BD82_RS18445, BD82_RS11510, WP_001237796.1, BD82_RS22815, BD82_RS16745, WP_000424181.1, BD82_RS05455, BD82_RS20205, BD82_RS25080, BD82_RS05140, BD82_RS04705, BD82_RS09875, BD82_RS04990, WP_001005582.1, BD82_RS25100, BD82_RS02910, WP_000855395.1, WP_000661633.1, BD82_RS00115, WP_000038002.1, BD82_RS19160, WP_000122080.1, BD82_RS15755, WP_000086716.1, WP_000582946.1, WP_000815358.1